A KEGG organism pathway
Organism: Limosilactobacillus reuteri subsp. reuteri DSM 20016 (Prokaryotes > Bacteria > Bacilli > Limosilactobacillus)
The steps and any description are KEGG's general ones. This genome's genes are matched to them by orthology.

Reactions
* UDP-N-acetyl-alpha-D-glucosamine => UDP-N-acetyl-3-(1-carboxyvinyl)-D-glucosamine. Phosphoenolpyruvate + UDP-N-acetyl-alpha-D-glucosamine <=> UDP-N-acetyl-3-(1-carboxyvinyl)-D-glucosamine + Orthophosphate (R00660, EC 2.5.1.7). Catalysed by UDP-N-acetylglucosamine 1-carboxyvinyltransferase: Lreu_0232, Lreu_0470.
* UDP-N-acetyl-3-(1-carboxyvinyl)-D-glucosamine => UDP-N-acetylmuramate. UDP-N-acetylmuramate + NAD+ <=> UDP-N-acetyl-3-(1-carboxyvinyl)-D-glucosamine + NADH + H+ (R03191, EC 1.3.1.98). Catalysed by UDP-N-acetylmuramate dehydrogenase: Lreu_0403.
* UDP-N-acetylmuramate => UDP-N-acetylmuramoyl-L-alanine. ATP + UDP-N-acetylmuramate + L-Alanine <=> ADP + Orthophosphate + UDP-N-acetylmuramoyl-L-alanine (R03193, EC 6.3.2.8). Catalysed by UDP-N-acetylmuramate--alanine ligase: Lreu_1250.
* UDP-N-acetylmuramoyl-L-alanine => UDP-N-acetylmuramoyl-L-alanyl-D-glutamate. ATP + UDP-N-acetylmuramoyl-L-alanine + D-Glutamate <=> ADP + Orthophosphate + UDP-N-acetylmuramoyl-L-alanyl-D-glutamate (R02783, EC 6.3.2.9). Catalysed by UDP-N-acetylmuramoylalanine--D-glutamate ligase: Lreu_0589.
* UDP-N-acetylmuramoyl-L-alanyl-gamma-D-glutamyl-L-lysine + D-Alanyl-D-alanine => UDPMurNAc(oyl-L-Ala-D-gamma-Glu-L-Lys-D-Ala-D-Ala). ATP + UDP-N-acetylmuramoyl-L-alanyl-gamma-D-glutamyl-L-lysine + D-Alanyl-D-alanine <=> ADP + Orthophosphate + UDPMurNAc(oyl-L-Ala-D-gamma-Glu-L-Lys-D-Ala-D-Ala) (R04573, EC 6.3.2.10). Catalysed by UDP-N-acetylmuramoyl-tripeptide--D-alanyl-D-alanine ligase: Lreu_0243.
* UDPMurNAc(oyl-L-Ala-D-gamma-Glu-L-Lys-D-Ala-D-Ala) + di-trans,poly-cis-Undecaprenyl phosphate => MurAc(oyl-L-Ala-D-gamma-Glu-L-Lys-D-Ala-D-Ala)-diphospho-undecaprenol. UDPMurNAc(oyl-L-Ala-D-gamma-Glu-L-Lys-D-Ala-D-Ala) + di-trans,poly-cis-Undecaprenyl phosphate <=> UMP + MurAc(oyl-L-Ala-D-gamma-Glu-L-Lys-D-Ala-D-Ala)-diphospho-undecaprenol (R05629, EC 2.7.8.13). Catalysed by phospho-N-acetylmuramoyl-pentapeptide-transferase: Lreu_0588.
* MurAc(oyl-L-Ala-D-gamma-Glu-L-Lys-D-Ala-D-Ala)-diphospho-undecaprenol => Undecaprenyl-diphospho-N-acetylmuramoyl-(N-acetylglucosamine)-L-alanyl-gamma-D-glutamyl-L-lysyl-D-alanyl-D-alanine. MurAc(oyl-L-Ala-D-gamma-Glu-L-Lys-D-Ala-D-Ala)-diphospho-undecaprenol + UDP-N-acetyl-alpha-D-glucosamine <=> Undecaprenyl-diphospho-N-acetylmuramoyl-(N-acetylglucosamine)-L-alanyl-gamma-D-glutamyl-L-lysyl-D-alanyl-D-alanine + UDP (R05662, EC 2.4.1.227). Catalysed by UDP-N-acetylglucosamine--N-acetylmuramyl-(pentapeptide) pyrophosphoryl-undecaprenol N-acetylglucosamine transferase: Lreu_0590.
* Undecaprenyl-diphospho-N-acetylmuramoyl-(N-acetylglucosamine)-L-alanyl-gamma-D-glutamyl-L-lysyl-D-alanyl-D-alanine => Undecaprenyl-diphospho-N-acetylmuramoyl-(N-acetylglucosamine)-L-alanyl-D-isoglutaminyl-L-lysyl-D-alanyl-D-alanine. ATP + Undecaprenyl-diphospho-N-acetylmuramoyl-(N-acetylglucosamine)-L-alanyl-gamma-D-glutamyl-L-lysyl-D-alanyl-D-alanine + Ammonia <=> ADP + Orthophosphate + Undecaprenyl-diphospho-N-acetylmuramoyl-(N-acetylglucosamine)-L-alanyl-D-isoglutaminyl-L-lysyl-D-alanyl-D-alanine (R05030, EC 6.3.5.13). Catalysed by lipid II isoglutaminyl synthase (glutamine-hydrolysing): Lreu_0449; lipid II isoglutaminyl synthase (glutamine-hydrolysing): Lreu_0450.
* UDP-N-acetylmuramoyl-L-alanyl-D-glutamate => UDP-N-acetylmuramoyl-L-alanyl-gamma-D-glutamyl-meso-2,6-diaminopimelate. ATP + UDP-N-acetylmuramoyl-L-alanyl-D-glutamate + meso-2,6-Diaminoheptanedioate <=> ADP + Orthophosphate + UDP-N-acetylmuramoyl-L-alanyl-gamma-D-glutamyl-meso-2,6-diaminopimelate (R02788, EC 6.3.2.13). Catalysed by UDP-N-acetylmuramoyl-L-alanyl-D-glutamate--2,6-diaminopimelate ligase: Lreu_1937.
* UDP-N-acetylmuramoyl-L-alanyl-gamma-D-glutamyl-meso-2,6-diaminopimelate + D-Alanyl-D-alanine => UDP-N-acetylmuramoyl-L-alanyl-D-glutamyl-6-carboxy-L-lysyl-D-alanyl-D-alanine. ATP + UDP-N-acetylmuramoyl-L-alanyl-gamma-D-glutamyl-meso-2,6-diaminopimelate + D-Alanyl-D-alanine <=> ADP + Orthophosphate + UDP-N-acetylmuramoyl-L-alanyl-D-glutamyl-6-carboxy-L-lysyl-D-alanyl-D-alanine (R04617, EC 6.3.2.10). Catalysed by UDP-N-acetylmuramoyl-tripeptide--D-alanyl-D-alanine ligase: Lreu_0243.
* UDP-N-acetylmuramoyl-L-alanyl-D-glutamyl-6-carboxy-L-lysyl-D-alanyl-D-alanine + di-trans,poly-cis-Undecaprenyl phosphate => Undecaprenyl-diphospho-N-acetylmuramoyl-L-alanyl-D-glutamyl-meso-2,6-diaminopimeloyl-D-alanyl-D-alanine. UDP-N-acetylmuramoyl-L-alanyl-D-glutamyl-6-carboxy-L-lysyl-D-alanyl-D-alanine + di-trans,poly-cis-Undecaprenyl phosphate <=> UMP + Undecaprenyl-diphospho-N-acetylmuramoyl-L-alanyl-D-glutamyl-meso-2,6-diaminopimeloyl-D-alanyl-D-alanine (R05630, EC 2.7.8.13). Catalysed by phospho-N-acetylmuramoyl-pentapeptide-transferase: Lreu_0588.
* Undecaprenyl-diphospho-N-acetylmuramoyl-L-alanyl-D-glutamyl-meso-2,6-diaminopimeloyl-D-alanyl-D-alanine => Undecaprenyl-diphospho-N-acetylmuramoyl-(N-acetylglucosamine)-L-alanyl-D-glutamyl-meso-2,6-diaminopimeloyl-D-alanyl-D-alanine. Undecaprenyl-diphospho-N-acetylmuramoyl-L-alanyl-D-glutamyl-meso-2,6-diaminopimeloyl-D-alanyl-D-alanine + UDP-N-acetyl-alpha-D-glucosamine <=> Undecaprenyl-diphospho-N-acetylmuramoyl-(N-acetylglucosamine)-L-alanyl-D-glutamyl-meso-2,6-diaminopimeloyl-D-alanyl-D-alanine + UDP (R05032, EC 2.4.1.227). Catalysed by UDP-N-acetylglucosamine--N-acetylmuramyl-(pentapeptide) pyrophosphoryl-undecaprenol N-acetylglucosamine transferase: Lreu_0590.
* UDP-N-acetyl-3-(1-carboxyvinyl)-D-glucosamine => UDP-N-acetylmuramate. UDP-N-acetylmuramate + NADP+ <=> UDP-N-acetyl-3-(1-carboxyvinyl)-D-glucosamine + NADPH + H+ (R03192, EC 1.3.1.98). Catalysed by UDP-N-acetylmuramate dehydrogenase: Lreu_0403.
* D-Alanine <=> D-Alanyl-D-alanine. ATP + 2 D-Alanine <=> ADP + Orthophosphate + D-Alanyl-D-alanine (R01150, EC 6.3.2.4). Catalysed by D-alanine-D-alanine ligase: Lreu_0477.
* di-trans,poly-cis-Undecaprenol => di-trans,poly-cis-Undecaprenyl phosphate. ATP + di-trans,poly-cis-Undecaprenol <=> ADP + di-trans,poly-cis-Undecaprenyl phosphate (R05626, EC 2.7.1.66). Catalysed by undecaprenol kinase: Lreu_0737.
* trans,trans-Farnesyl diphosphate => di-trans,poly-cis-Undecaprenyl diphosphate. trans,trans-Farnesyl diphosphate + 8 Isopentenyl diphosphate <=> di-trans,poly-cis-Undecaprenyl diphosphate + 8 Diphosphate (R06447, EC 2.5.1.31). Catalysed by undecaprenyl diphosphate synthase: Lreu_0690.

Other genes on the map
* Lreu_0920: penicillin-binding protein, 1A family [K05366; EC 2.4.99.28, 3.4.16.4]
* Lreu_1269: penicillin-binding protein, 1A family [K12555; EC 2.4.99.28, 3.4.16.4]
* Lreu_0587: Peptidoglycan glycosyltransferase [K08724]
* Lreu_1211: cell elongation-specific peptidoglycan D,D-transpeptidase [K21465]
* Lreu_1842: D-Ala-D-Ala carboxypeptidase A, Serine peptidase, MEROPS family S11 [K07258; EC 3.4.16.4]
* Lreu_1540: Serine-type D-Ala-D-Ala carboxypeptidase [K07258; EC 3.4.16.4]

The pathway described above: Peptidoglycan biosynthesis - Limosilactobacillus reuteri subsp. reuteri DSM 20016
KEGG pathway lre00550
Class: Metabolism > Glycan biosynthesis and metabolism
